Pathway: Biosynthesis of cofactors - Paraburkholderia sprentiae (part 2 of 2)
KEGG pathway pspw01240
Organism: Paraburkholderia sprentiae (Prokaryotes > Bacteria > Betaproteobacteria > Paraburkholderia)
Derived from the reference map by orthology, which does not show that the pathway is active here.

[Cobalamin biosynthesis, aerobic, uroporphyrinogen III => precorrin 2 => cobyrinate a,c-diamide (module M00925, partly present)]
Step 9: Precorrin 8X <=> Hydrogenobyrinate (R05177, EC 5.4.99.61). Catalysed by precorrin-8X/cobalt-precorrin-8 methylmutase: BJG93_26320.
Step 10: Hydrogenobyrinate => Hydrogenobyrinate a,c diamide. Hydrogenobyrinate + 2 L-Glutamine + 2 ATP + 2 H2O <=> Hydrogenobyrinate a,c diamide + 2 Orthophosphate + 2 L-Glutamate + 2 ADP (R05224, EC 6.3.5.9). Catalysed by cobyrinic acid a,c-diamide synthase: BJG93_27190.
Step 11: Hydrogenobyrinate a,c diamide => Cob(II)yrinate a,c diamide. Hydrogenobyrinate a,c diamide + Cobalt ion + ATP + H2O <=> Cob(II)yrinate a,c diamide + Orthophosphate + ADP + H+ (R05227, EC 6.6.1.2). Catalysed by cobaltochelatase CobN: cobN (BJG93_27170).

[Pimeloyl-ACP biosynthesis, BioC-BioH pathway, malonyl-ACP => pimeloyl-ACP (module M00572, partly present)]
Step 1: Malonyl-[acyl-carrier protein] => Malonyl-[acp] methyl ester. S-Adenosyl-L-methionine + Malonyl-[acyl-carrier protein] <=> S-Adenosyl-L-homocysteine + Malonyl-[acp] methyl ester (R09543, EC 2.1.1.197). Catalysed by malonyl-CoA O-methyltransferase: BJG93_11265.
Step 2: Malonyl-[acp] methyl ester => 3-Ketoglutaryl-[acp] methyl ester. Malonyl-[acp] methyl ester + Malonyl-[acyl-carrier protein] <=> 3-Ketoglutaryl-[acp] methyl ester + CO2 + Acyl-carrier protein (R10115, EC 2.3.1.179, 2.3.1.41). Catalysed by 3-oxoacyl-[acyl-carrier-protein] synthase I: BJG93_00975, BJG93_00995; 3-oxoacyl-[acyl-carrier-protein] synthase II: BJG93_00990, fabF (BJG93_01635).
Step 3: 3-Ketoglutaryl-[acp] methyl ester => 3-Hydroxyglutaryl-[acp] methyl ester. 3-Ketoglutaryl-[acp] methyl ester + NADPH + H+ <=> 3-Hydroxyglutaryl-[acp] methyl ester + NADP+ (R10116, EC 1.1.1.100). Catalysed by 3-oxoacyl-[acyl-carrier protein] reductase: BJG93_00985, fabG (BJG93_01625), BJG93_04355, BJG93_06720, BJG93_07425, BJG93_08080, BJG93_08785, BJG93_21820.
Step 4: 3-Hydroxyglutaryl-[acp] methyl ester => Enoylglutaryl-[acp] methyl ester. 3-Hydroxyglutaryl-[acp] methyl ester <=> Enoylglutaryl-[acp] methyl ester + H2O (R10117, EC 4.2.1.59). Catalysed by 3-hydroxyacyl-[acyl-carrier-protein] dehydratase: fabZ (BJG93_03635).
Step 5: Enoylglutaryl-[acp] methyl ester => Glutaryl-[acp] methyl ester. Enoylglutaryl-[acp] methyl ester + NADPH + H+ <=> Glutaryl-[acp] methyl ester + NADP+ (R10118, EC 1.3.1.10). Catalysed by enoyl-[acyl-carrier protein] reductase I: fabI (BJG93_19705).
Step 6: Glutaryl-[acp] methyl ester => 3-Ketopimeloyl-[acp] methyl ester. Glutaryl-[acp] methyl ester + Malonyl-[acyl-carrier protein] <=> 3-Ketopimeloyl-[acp] methyl ester + CO2 + Acyl-carrier protein (R10119, EC 2.3.1.179, 2.3.1.41). Catalysed by 3-oxoacyl-[acyl-carrier-protein] synthase I: BJG93_00975, BJG93_00995; 3-oxoacyl-[acyl-carrier-protein] synthase II: BJG93_00990, fabF.
Step 7: 3-Ketopimeloyl-[acp] methyl ester => 3-Hydroxypimeloyl-[acp] methyl ester. 3-Ketopimeloyl-[acp] methyl ester + NADPH + H+ <=> 3-Hydroxypimeloyl-[acp] methyl ester + NADP+ (R10120, EC 1.1.1.100). Catalysed by 3-oxoacyl-[acyl-carrier protein] reductase: BJG93_00985, fabG, BJG93_04355, BJG93_06720, BJG93_07425, BJG93_08080, BJG93_08785, BJG93_21820.
Step 8: 3-Hydroxypimeloyl-[acp] methyl ester => Enoylpimeloyl-[acp] methyl ester. 3-Hydroxypimeloyl-[acp] methyl ester <=> Enoylpimeloyl-[acp] methyl ester + H2O (R10121, EC 4.2.1.59). Catalysed by 3-hydroxyacyl-[acyl-carrier-protein] dehydratase: fabZ.
Step 9: Enoylpimeloyl-[acp] methyl ester => Pimeloyl-[acyl-carrier protein] methyl ester. Enoylpimeloyl-[acp] methyl ester + NADPH + H+ <=> Pimeloyl-[acyl-carrier protein] methyl ester + NADP+ (R10122, EC 1.3.1.10). Catalysed by enoyl-[acyl-carrier protein] reductase I: fabI.
Step 10: Pimeloyl-[acyl-carrier protein] methyl ester => Pimeloyl-[acyl-carrier protein]. Reaction R09725. No gene is listed for this step.

[Riboflavin biosynthesis, plants and bacteria, GTP => riboflavin/FMN/FAD (module M00125, partly present)]
Step 1: GTP => 2,5-Diamino-6-(5-phospho-D-ribosylamino)pyrimidin-4(3H)-one. GTP + 4 H2O <=> Formate + 2,5-Diamino-6-(5-phospho-D-ribosylamino)pyrimidin-4(3H)-one + 2 Orthophosphate (R00425, EC 3.5.4.25). Catalysed by GTP cyclohydrolase II: ribA (BJG93_16710); 3,4-dihydroxy 2-butanone 4-phosphate synthase / GTP cyclohydrolase II: BJG93_00420.
Step 2: 2,5-Diamino-6-(5-phospho-D-ribosylamino)pyrimidin-4(3H)-one => 5-Amino-6-(5'-phosphoribosylamino)uracil. 2,5-Diamino-6-(5-phospho-D-ribosylamino)pyrimidin-4(3H)-one + H2O <=> 5-Amino-6-(5'-phosphoribosylamino)uracil + Ammonia (R03459, EC 3.5.4.26). Catalysed by diaminohydroxyphosphoribosylaminopyrimidine deaminase / 5-amino-6-(5-phosphoribosylamino)uracil reductase: ribD (BJG93_00500).
Step 3: 5-Amino-6-(5'-phosphoribosylamino)uracil => 5-Amino-6-(5'-phospho-D-ribitylamino)uracil. 5-Amino-6-(5'-phospho-D-ribitylamino)uracil + NADP+ <=> 5-Amino-6-(5'-phosphoribosylamino)uracil + NADPH + H+ (R03458, EC 1.1.1.193). Catalysed by diaminohydroxyphosphoribosylaminopyrimidine deaminase / 5-amino-6-(5-phosphoribosylamino)uracil reductase: ribD.
Step 4: 5-Amino-6-(5'-phospho-D-ribitylamino)uracil => 5-Amino-6-(1-D-ribitylamino)uracil. Reaction R07280. No gene is listed for this step.
Step 5: New starting compound: D-Ribulose 5-phosphate => L-3,4-Dihydroxybutan-2-one 4-phosphate. D-Ribulose 5-phosphate <=> L-3,4-Dihydroxybutan-2-one 4-phosphate + Formate (R07281, EC 4.1.99.12). Catalysed by 3,4-dihydroxy 2-butanone 4-phosphate synthase: ribB (BJG93_15665); 3,4-dihydroxy 2-butanone 4-phosphate synthase / GTP cyclohydrolase II: BJG93_00420.
Step 6: 5-Amino-6-(1-D-ribitylamino)uracil + L-3,4-Dihydroxybutan-2-one 4-phosphate => 6,7-Dimethyl-8-(D-ribityl)lumazine. 5-Amino-6-(1-D-ribitylamino)uracil + L-3,4-Dihydroxybutan-2-one 4-phosphate <=> 6,7-Dimethyl-8-(D-ribityl)lumazine + 2 H2O + Orthophosphate (R04457, EC 2.5.1.78). Catalysed by 6,7-dimethyl-8-ribityllumazine synthase: ribH (BJG93_00415).
Step 7: 6,7-Dimethyl-8-(D-ribityl)lumazine => Riboflavin. 2 6,7-Dimethyl-8-(D-ribityl)lumazine <=> Riboflavin + 5-Amino-6-(1-D-ribitylamino)uracil (R00066, EC 2.5.1.9). Catalysed by riboflavin synthase: BJG93_00495.
Step 8: Riboflavin => FMN. ATP + Riboflavin <=> ADP + FMN (R00549, EC 2.7.1.26). Catalysed by riboflavin kinase / FMN adenylyltransferase: BJG93_00140.
Step 9: FMN => FAD. ATP + FMN <=> Diphosphate + FAD (R00161, EC 2.7.7.2). Catalysed by riboflavin kinase / FMN adenylyltransferase: BJG93_00140.

[NAD biosynthesis, tryptophan => quinolinate => NAD (module M00912, partly present)]
Step 1: L-Tryptophan => L-Formylkynurenine. L-Tryptophan + Oxygen <=> L-Formylkynurenine (R00678, EC 1.13.11.11). Catalysed by tryptophan 2,3-dioxygenase: kynA (BJG93_16180).
Step 2: L-Formylkynurenine => L-Kynurenine. L-Formylkynurenine + H2O <=> Formate + L-Kynurenine (R01959, EC 3.5.1.9). Catalysed by arylformamidase: kynB (BJG93_16190).
Step 3: L-Kynurenine => 3-Hydroxy-L-kynurenine. Reaction R01960. No gene is listed for this step.
Step 4: 3-Hydroxy-L-kynurenine => 3-Hydroxyanthranilate. 3-Hydroxy-L-kynurenine + H2O <=> 3-Hydroxyanthranilate + L-Alanine (R02668, EC 3.7.1.3). Catalysed by kynureninase: kynU (BJG93_16185).
Step 5: 3-Hydroxyanthranilate => 2-Amino-3-carboxymuconate semialdehyde. Reaction R02665. No gene is listed for this step.
Step 6: 2-Amino-3-carboxymuconate semialdehyde => Quinolinate. Quinolinate + H2O <=> 2-Amino-3-carboxymuconate semialdehyde (R04293). Non-enzymatic.
Step 7: Quinolinate => Nicotinate D-ribonucleotide. Reaction R03348 (nadC), as in step 3 of module M00115.
Step 8: Nicotinate D-ribonucleotide => Deamino-NAD+. Reaction R03005 (BJG93_08105), as in step 4 of module M00115.
Step 9: Deamino-NAD+ => NAD+. Reaction R00189 (nadE), as in step 5 of module M00115. Alternatively: Reaction R00257 (BJG93_08755), as in step 5 of module M00115.

[De novo pyrimidine biosynthesis, glutamine (+ PRPP) => UMP (module M00051, partly present)]
Step 1: L-Glutamine => Carbamoyl phosphate. 2 ATP + L-Glutamine + HCO3- + H2O <=> 2 ADP + Orthophosphate + L-Glutamate + Carbamoyl phosphate (R00575, EC 6.3.5.5). Catalysed by carbamoyl-phosphate synthase large subunit: carB (BJG93_01860); carbamoyl-phosphate synthase small subunit: carA (BJG93_01855).
Step 2: Carbamoyl phosphate => N-Carbamoyl-L-aspartate. Carbamoyl phosphate + L-Aspartate <=> Orthophosphate + N-Carbamoyl-L-aspartate (R01397, EC 2.1.3.2). Catalysed by aspartate carbamoyltransferase catalytic subunit: BJG93_09845, BJG93_17880.
Step 3: N-Carbamoyl-L-aspartate => (S)-Dihydroorotate. (S)-Dihydroorotate + H2O <=> N-Carbamoyl-L-aspartate (R01993, EC 3.5.2.3). Catalysed by dihydroorotase: BJG93_09840, pyrC (BJG93_15520).
Step 4: (S)-Dihydroorotate => Orotate. (S)-Dihydroorotate + Quinone <=> Orotate + Hydroquinone (R01868, EC 1.3.5.2). Catalysed by dihydroorotate dehydrogenase: BJG93_06335.
Step 5: Orotate + 5-Phospho-alpha-D-ribose 1-diphosphate => Orotidine 5'-phosphate. Orotidine 5'-phosphate + Diphosphate <=> Orotate + 5-Phospho-alpha-D-ribose 1-diphosphate (R01870, EC 2.4.2.10). Catalysed by orotate phosphoribosyltransferase: BJG93_13805.
Step 6: Orotidine 5'-phosphate => UMP. Orotidine 5'-phosphate <=> UMP + CO2 (R00965, EC 4.1.1.23). Catalysed by orotidine-5'-phosphate decarboxylase: pyrF (BJG93_15320).

[Thiamine biosynthesis, prokaryotes, AIR (+ DXP/glycine) => TMP/TPP (module M00895, partly present)]
Step 1: Sulfur-carrier protein => Adenylyl-[sulfur-carrier protein]. Reaction R07459. No gene is listed for this step.
Step 2: Adenylyl-[sulfur-carrier protein] => Thiocarboxy-[sulfur-carrier protein]. Reaction R07461. No gene is listed for this step.
Step 3: New starting compound: Glycine => Iminoglycine. Glycine + Oxygen <=> Iminoglycine + Hydrogen peroxide (R07463, EC 1.4.3.19). Catalysed by glycine oxidase: BJG93_14335.
Step 4: 1-Deoxy-D-xylulose 5-phosphate + Iminoglycine + Thiocarboxy-[sulfur-carrier protein] => 2-[(2R,5Z)-2-Carboxy-4-methylthiazol-5(2H)-ylidene]ethyl phosphate. 1-Deoxy-D-xylulose 5-phosphate + Iminoglycine + Thiocarboxy-[sulfur-carrier protein] <=> 2-[(2R,5Z)-2-Carboxy-4-methylthiazol-5(2H)-ylidene]ethyl phosphate + Sulfur-carrier protein + 2 H2O (R10247, EC 2.8.1.10). Catalysed by thiazole synthase: BJG93_14345.
Step 5: 2-[(2R,5Z)-2-Carboxy-4-methylthiazol-5(2H)-ylidene]ethyl phosphate => 2-(2-Carboxy-4-methylthiazol-5-yl)ethyl phosphate. Reaction R09977. No gene is listed for this step.
Step 6: New starting compound: Aminoimidazole ribotide => 4-Amino-2-methyl-5-(phosphooxymethyl)pyrimidine. Aminoimidazole ribotide + S-Adenosyl-L-methionine <=> 4-Amino-2-methyl-5-(phosphooxymethyl)pyrimidine + 5'-Deoxyadenosine + L-Methionine + Formate + CO (R03472, EC 4.1.99.17). Catalysed by phosphomethylpyrimidine synthase: thiC (BJG93_02555).
Step 7: 4-Amino-2-methyl-5-(phosphooxymethyl)pyrimidine => 4-Amino-5-hydroxymethyl-2-methylpyrimidine diphosphate. ATP + 4-Amino-2-methyl-5-(phosphooxymethyl)pyrimidine <=> ADP + 4-Amino-5-hydroxymethyl-2-methylpyrimidine diphosphate (R04509, EC 2.7.4.7). Catalysed by hydroxymethylpyrimidine/phosphomethylpyrimidine kinase: thiD (BJG93_03470), BJG93_09875.
Step 8: 4-Amino-5-hydroxymethyl-2-methylpyrimidine diphosphate + 2-(2-Carboxy-4-methylthiazol-5-yl)ethyl phosphate => Thiamin monophosphate. 4-Amino-5-hydroxymethyl-2-methylpyrimidine diphosphate + 2-(2-Carboxy-4-methylthiazol-5-yl)ethyl phosphate <=> Thiamin monophosphate + Diphosphate + CO2 (R10712, EC 2.5.1.3). Catalysed by thiamine-phosphate pyrophosphorylase: thiE (BJG93_35470).
Step 9: Thiamin monophosphate => Thiamin diphosphate. ATP + Thiamin monophosphate <=> ADP + Thiamin diphosphate (R00617, EC 2.7.4.16). Catalysed by thiamine-monophosphate kinase: thiL (BJG93_15340).

[Pyridoxal phosphate biosynthesis, erythrose-4P => pyridoxal-P (module M00124, partly present)]
Step 1: D-Erythrose 4-phosphate <=> 4-Phospho-D-erythronate. Reaction R01825. No gene is listed for this step.
Step 2: 4-Phospho-D-erythronate <=> 2-Oxo-3-hydroxy-4-phosphobutanoate. Reaction R04210. No gene is listed for this step.
Step 3: 2-Oxo-3-hydroxy-4-phosphobutanoate <=> O-Phospho-4-hydroxy-L-threonine. O-Phospho-4-hydroxy-L-threonine + 2-Oxoglutarate <=> 2-Oxo-3-hydroxy-4-phosphobutanoate + L-Glutamate (R05085, EC 2.6.1.52). Catalysed by phosphoserine aminotransferase: serC (BJG93_01155), serC (BJG93_24160).
Step 4: O-Phospho-4-hydroxy-L-threonine => 2-Amino-3-oxo-4-phosphonooxybutyrate. O-Phospho-4-hydroxy-L-threonine + NAD+ <=> 2-Amino-3-oxo-4-phosphonooxybutyrate + NADH + H+ (R05681, EC 1.1.1.262). Catalysed by 4-hydroxythreonine-4-phosphate dehydrogenase: pdxA (BJG93_10680), BJG93_18980.
Step 5: 2-Amino-3-oxo-4-phosphonooxybutyrate => 3-Amino-2-oxopropyl phosphate. 2-Amino-3-oxo-4-phosphonooxybutyrate <=> 3-Amino-2-oxopropyl phosphate + CO2 (R07406, EC 1.1.1.262). Catalysed by 4-hydroxythreonine-4-phosphate dehydrogenase: pdxA, BJG93_18980.
Step 6: 3-Amino-2-oxopropyl phosphate => Pyridoxine phosphate. 3-Amino-2-oxopropyl phosphate + 1-Deoxy-D-xylulose 5-phosphate <=> Pyridoxine phosphate + Orthophosphate + 2 H2O (R05838, EC 2.6.99.2). Catalysed by pyridoxine 5-phosphate synthase: pdxJ (BJG93_01695).
Step 7: Pyridoxine phosphate => Pyridoxal phosphate. Pyridoxine phosphate + Oxygen <=> Hydrogen peroxide + Pyridoxal phosphate (R00278, EC 1.4.3.5). Catalysed by pyridoxamine 5'-phosphate oxidase: pdxH (BJG93_16220).

[F420 biosynthesis, archaea (module M00378, partly present)]
Step 1: 5-Amino-6-(1-D-ribitylamino)uracil => 5-Amino-5-(4-hydroxybenzyl)-6-(D-ribitylimino)-5,6-dihydrouracil. Reaction R12161. No gene is listed for this step.
Step 2: 5-Amino-5-(4-hydroxybenzyl)-6-(D-ribitylimino)-5,6-dihydrouracil => 7,8-Didemethyl-8-hydroxy-5-deazariboflavin. Reaction R12162. No gene is listed for this step.
Step 3: New starting compound: (2S)-2-Phospholactate => (2S)-Lactyl-2-diphospho-5'-guanosine. (2S)-2-Phospholactate + GTP <=> (2S)-Lactyl-2-diphospho-5'-guanosine + Diphosphate (R09397, EC 2.7.7.68). Catalysed by 2-phospho-L-lactate/phosphoenolpyruvate guanylyltransferase: cofC (BJG93_33625).
Step 4: (2S)-Lactyl-2-diphospho-5'-guanosine + 7,8-Didemethyl-8-hydroxy-5-deazariboflavin => Coenzyme F420-0. 7,8-Didemethyl-8-hydroxy-5-deazariboflavin + (2S)-Lactyl-2-diphospho-5'-guanosine <=> Coenzyme F420-0 + GMP (R09398, EC 2.7.8.28). Catalysed by LPPG:FO 2-phospho-L-lactate transferase: cofD (BJG93_33620).
Step 5: Coenzyme F420-0 => Coenzyme F420-1. Coenzyme F420-0 + GTP + L-Glutamate <=> Coenzyme F420-1 + GDP + Orthophosphate (R09399, EC 6.3.2.31). Catalysed by coenzyme F420-0:L-glutamate ligase / coenzyme F420-1:gamma-L-glutamate ligase: cofE (BJG93_33615).
Step 6: Coenzyme F420-1 => Coenzyme F420. Coenzyme F420-1 + GTP + L-Glutamate <=> Coenzyme F420 + GDP + Orthophosphate (R09400, EC 6.3.2.34). Catalysed by coenzyme F420-0:L-glutamate ligase / coenzyme F420-1:gamma-L-glutamate ligase: cofE.

[C1-unit interconversion, prokaryotes (module M00140, partly present)]
Step 1: Tetrahydrofolate => 5,10-Methylenetetrahydrofolate. 5,10-Methylenetetrahydrofolate + Glycine + H2O <=> Tetrahydrofolate + L-Serine (R00945, EC 2.1.2.1). Catalysed by glycine hydroxymethyltransferase: BJG93_10245, BJG93_26830.
Step 2: 5,10-Methylenetetrahydrofolate <=> 5,10-Methenyltetrahydrofolate. 5,10-Methylenetetrahydrofolate + NADP+ <=> 5,10-Methenyltetrahydrofolate + NADPH (R01220, EC 1.5.1.5). Catalysed by methylenetetrahydrofolate dehydrogenase (NADP+) / methenyltetrahydrofolate cyclohydrolase: folD (BJG93_02855).
Step 3: 5,10-Methenyltetrahydrofolate <=> 10-Formyltetrahydrofolate. 5,10-Methenyltetrahydrofolate + H2O <=> 10-Formyltetrahydrofolate + H+ (R01655, EC 3.5.4.9). Catalysed by methylenetetrahydrofolate dehydrogenase (NADP+) / methenyltetrahydrofolate cyclohydrolase: folD.
Step 4: 10-Formyltetrahydrofolate => Tetrahydrofolate. Reaction R00943. No gene is listed for this step.

[Methanofuran biosynthesis (module M00935, partly present)]
Step 1: D-Glyceraldehyde 3-phosphate => (5-Formylfuran-3-yl)methyl phosphate. Reaction R10935. No gene is listed for this step.
Step 2: (5-Formylfuran-3-yl)methyl phosphate => [5-(Aminomethyl)furan-3-yl]methyl phosphate. Reaction R11038. No gene is listed for this step.
Step 3: [5-(Aminomethyl)furan-3-yl]methyl phosphate => [5-(Aminomethyl)furan-3-yl]methyl diphosphate. [5-(Aminomethyl)furan-3-yl]methyl phosphate + ATP <=> [5-(Aminomethyl)furan-3-yl]methyl diphosphate + ADP (R11039, EC 2.7.4.31). Catalysed by 5-(aminomethyl)-3-furanmethanol phosphate kinase: BJG93_19490.
Step 4: New starting compound: L-Tyrosine => Tyramine. Reaction R00736. No gene is listed for this step.
Step 5: Tyramine => gamma-Glutamyltyramine. ATP + Tyramine + L-Glutamate <=> ADP + Orthophosphate + gamma-Glutamyltyramine (R10902, EC 6.3.4.24). Catalysed by tyramine---L-glutamate ligase: BJG93_19500.
Step 6: [5-(Aminomethyl)furan-3-yl]methyl diphosphate + gamma-Glutamyltyramine => (4-{4-[2-(gamma-L-Glutamylamino)ethyl]phenoxymethyl}furan-2-yl)methanamine. [5-(Aminomethyl)furan-3-yl]methyl diphosphate + gamma-Glutamyltyramine <=> (4-{4-[2-(gamma-L-Glutamylamino)ethyl]phenoxymethyl}furan-2-yl)methanamine + Diphosphate (R11040, EC 2.5.1.131). Catalysed by (4-(4-[2-(gamma-L-glutamylamino)ethyl]phenoxymethyl)furan-2-yl)methanamine synthase: BJG93_19495.

[Further reactions]
* Demethylmenaquinol => Menaquinol. Demethylmenaquinol + S-Adenosyl-L-methionine <=> Menaquinol + S-Adenosyl-L-homocysteine (R09736, EC 2.1.1.163). Catalysed by demethylmenaquinone methyltransferase / 2-methoxy-6-polyprenyl-1,4-benzoquinol methylase: ubiE.
* Coproporphyrin III => Fe-coproporphyrin III. Fe-coproporphyrin III + 2 H+ <=> Coproporphyrin III + Fe2+ (R11329, EC 4.99.1.9). Catalysed by protoporphyrin/coproporphyrin ferrochelatase: hemH.
* D-Glucose 1-phosphate => UDP-glucose. UTP + D-Glucose 1-phosphate <=> Diphosphate + UDP-glucose (R00289, EC 2.7.7.9). Catalysed by UTP--glucose-1-phosphate uridylyltransferase: galU (BJG93_02145), galU (BJG93_04945), galU (BJG93_27065).
* UDP-glucose => UDP-glucuronate. UDP-glucose + H2O + 2 NAD+ <=> UDP-glucuronate + 2 NADH + 2 H+ (R00286, EC 1.1.1.22). Catalysed by UDPglucose 6-dehydrogenase: BJG93_01205, BJG93_05065.
* L-Gulonate => L-Gulono-1,4-lactone. L-Gulono-1,4-lactone + H2O <=> L-Gulonate (R02933, EC 3.1.1.17). Catalysed by gluconolactonase: BJG93_23185, BJG93_30060.
* 3-Aminopropanal => beta-Alanine. 3-Aminopropanal + NAD+ + H2O <=> beta-Alanine + NADH + H+ (R00904, EC 1.2.1.3). Catalysed by aldehyde dehydrogenase (NAD+): BJG93_08780, BJG93_18705, BJG93_28860, BJG93_33745.
* 8-Amino-7-(carboxyamino)nonanoate => Dethiobiotin. 8-Amino-7-(carboxyamino)nonanoate + ATP <=> Dethiobiotin + ADP + Orthophosphate (R12934, EC 6.3.3.3). Catalysed by dethiobiotin synthetase: bioD.
* Chorismate => 4-Amino-4-deoxychorismate. Chorismate + L-Glutamine <=> 4-Amino-4-deoxychorismate + L-Glutamate (R01716, EC 2.6.1.85). Catalysed by para-aminobenzoate synthetase / 4-amino-4-deoxychorismate lyase: pabB (BJG93_10365).
* 4-Amino-4-deoxychorismate => 4-Aminobenzoate. 4-Amino-4-deoxychorismate <=> 4-Aminobenzoate + Pyruvate (R05553, EC 4.1.3.38). Catalysed by para-aminobenzoate synthetase / 4-amino-4-deoxychorismate lyase: pabB.
* Phylloquinone => Phylloquinol. Phylloquinone + NADH + H+ <=> Phylloquinol + NAD+ (R03816, EC 1.6.5.2). Catalysed by NAD(P)H dehydrogenase (quinone): BJG93_17890; NAD(P)H dehydrogenase (quinone): wrbA (BJG93_02280), BJG93_13790.
* Heme => Heme O. Heme + H2O + trans,trans-Farnesyl diphosphate <=> Heme O + Diphosphate (R07411, EC 2.5.1.141). Catalysed by heme o synthase: cyoE (BJG93_11210).
* Heme O => Heme A. Heme O + H2O + 2 Acceptor <=> Heme A + 2 Reduced acceptor (R07412, EC 1.17.99.9). Catalysed by heme a synthase: BJG93_11215.
* GTP => 7,8-Dihydroneopterin 3'-triphosphate. GTP + H2O <=> 7,8-Dihydroneopterin 3'-triphosphate + Formate (R00424, EC 3.5.4.16). Catalysed by GTP cyclohydrolase IA: folE; GTP cyclohydrolase IB: BJG93_20700.
* 7,8-Dihydroneopterin 3'-triphosphate => 6-Pyruvoyltetrahydropterin. 7,8-Dihydroneopterin 3'-triphosphate <=> 6-Pyruvoyltetrahydropterin + Triphosphate (R04286, EC 4.2.3.12). Catalysed by 6-pyruvoyltetrahydropterin/6-carboxytetrahydropterin synthase: queD (BJG93_12355).
* 4-Methyl-5-(2-phosphooxyethyl)thiazole + 4-Amino-5-hydroxymethyl-2-methylpyrimidine diphosphate => Thiamin monophosphate. 4-Amino-5-hydroxymethyl-2-methylpyrimidine diphosphate + 4-Methyl-5-(2-phosphooxyethyl)thiazole <=> Diphosphate + Thiamin monophosphate (R03223, EC 2.5.1.3). Catalysed by thiamine-phosphate pyrophosphorylase: thiE.
* Menaquinone => Menaquinol. Menaquinone + H+ + NADH <=> Menaquinol + NAD+ (R02964, EC 1.6.5.2). Catalysed by NAD(P)H dehydrogenase (quinone): BJG93_17890; NAD(P)H dehydrogenase (quinone): wrbA, BJG93_13790.
* NAD+ => NADP+. ATP + NAD+ <=> ADP + NADP+ (R00104, EC 2.7.1.23). Catalysed by NAD+ kinase: BJG93_10400.
* Dihydrofolate <=> Folate. Dihydrofolate + NAD+ <=> Folate + NADH + H+ (R02235, EC 1.5.1.3). Catalysed by dihydrofolate reductase: BJG93_01370.
* Folate => Tetrahydrofolate. Tetrahydrofolate + 2 NAD+ <=> Folate + 2 NADH + 2 H+ (R00937, EC 1.5.1.3). Catalysed by dihydrofolate reductase: BJG93_01370.
* Tetrahydrofolate <=> THF-L-glutamate. ATP + Tetrahydrofolate + L-Glutamate <=> ADP + Orthophosphate + THF-L-glutamate (R00942, EC 6.3.2.17). Catalysed by dihydrofolate synthase / folylpolyglutamate synthase: folC.
* Folate => Tetrahydrofolate. Tetrahydrofolate + 2 NADP+ <=> Folate + 2 NADPH + 2 H+ (R00940, EC 1.5.1.3). Catalysed by dihydrofolate reductase: BJG93_01370.
* Dihydrofolate <=> Folate. Dihydrofolate + NADP+ <=> Folate + NADPH + H+ (R02236, EC 1.5.1.3). Catalysed by dihydrofolate reductase: BJG93_01370.
* 4-Amino-5-hydroxymethyl-2-methylpyrimidine => 4-Amino-2-methyl-5-(phosphooxymethyl)pyrimidine. ATP + 4-Amino-5-hydroxymethyl-2-methylpyrimidine <=> ADP + 4-Amino-2-methyl-5-(phosphooxymethyl)pyrimidine (R03471, EC 2.7.1.49). Catalysed by hydroxymethylpyrimidine/phosphomethylpyrimidine kinase: thiD, BJG93_09875.
* Enzyme N6-(dihydrolipoyl)lysine <=> Enzyme N6-(lipoyl)lysine. Enzyme N6-(dihydrolipoyl)lysine + NAD+ <=> Enzyme N6-(lipoyl)lysine + NADH + H+ (R07618, EC 1.8.1.4). Catalysed by dihydrolipoyl dehydrogenase: lpdA (BJG93_02880), lpdA (BJG93_06795).
* Pyridoxal <=> Pyridoxal phosphate. ATP + Pyridoxal <=> ADP + Pyridoxal phosphate (R00174, EC 2.7.1.35). Catalysed by pyridoxine kinase: pdxY (BJG93_07235).
* L-Methionine => S-Adenosyl-L-methionine. Orthophosphate + Diphosphate + S-Adenosyl-L-methionine <=> ATP + L-Methionine + H2O (R00177, EC 2.5.1.6). Catalysed by S-adenosylmethionine synthetase: metK (BJG93_12200).
* Nicotinate => Nicotinate D-ribonucleotide. Nicotinate D-ribonucleotide + Diphosphate + ADP + Orthophosphate <=> Nicotinate + 5-Phospho-alpha-D-ribose 1-diphosphate + ATP + H2O + H+ (R01724, EC 6.3.4.21). Catalysed by nicotinate phosphoribosyltransferase: pncB (BJG93_01520).
* Cob(I)alamin => Cobamide coenzyme. ATP + Cob(I)alamin <=> Triphosphate + Cobamide coenzyme (R01492, EC 2.5.1.17). Catalysed by cob(I)alamin adenosyltransferase: BJG93_10445; cob(I)alamin adenosyltransferase: cobO.
* Pyridoxine <=> Pyridoxine phosphate. ATP + Pyridoxine <=> ADP + Pyridoxine phosphate (R01909, EC 2.7.1.35). Catalysed by pyridoxine kinase: pdxY.
* 3-(4-Hydroxyphenyl)pyruvate => Homogentisate. 3-(4-Hydroxyphenyl)pyruvate + Oxygen <=> Homogentisate + CO2 (R02521, EC 1.13.11.27). Catalysed by 4-hydroxyphenylpyruvate dioxygenase: hppD (BJG93_13835), BJG93_20630.
* 5,6,7,8-Tetrahydromethanopterin => Tetrahydrosarcinapterin. ATP + 5,6,7,8-Tetrahydromethanopterin + L-Glutamate <=> ADP + Orthophosphate + Tetrahydrosarcinapterin (R09594, EC 6.3.2.33). Catalysed by tetrahydromethanopterin:alpha-L-glutamate ligase: BJG93_19400.
* L-Cysteine => [Enzyme]-S-sulfanylcysteine. [Enzyme]-cysteine + L-Cysteine <=> [Enzyme]-S-sulfanylcysteine + L-Alanine (R07460, EC 2.8.1.7). Catalysed by cysteine desulfurase: BJG93_02935.
* Reduced FMN => Dimethylbenzimidazole. Reduced FMN + Oxygen <=> Dimethylbenzimidazole + D-Erythrose 4-phosphate + H2O (R09083, EC 1.13.11.79). Catalysed by 5,6-dimethylbenzimidazole synthase: bluB (BJG93_27195).
* 7,8-Dihydrobiopterin => Tetrahydrobiopterin. Tetrahydrobiopterin + NADP+ <=> 7,8-Dihydrobiopterin + NADPH + H+ (R11765, EC 1.5.1.3). Catalysed by dihydrofolate reductase: BJG93_01370.
* THF-polyglutamate <=> THF-polyglutamate. ATP + THF-polyglutamate(n) + L-Glutamate <=> ADP + Orthophosphate + THF-polyglutamate(n+1) (R04241, EC 6.3.2.17). Catalysed by dihydrofolate synthase / folylpolyglutamate synthase: folC.

[Modules complete in this genome]
* Tetrahydrofolate biosynthesis, GTP => THF (M00126)
* Adenine ribonucleotide biosynthesis, IMP => ADP,ATP (M00049)
* Pyrimidine ribonucleotide biosynthesis, UMP => UDP/UTP,CDP/CTP (M00052)
* NAD biosynthesis, aspartate => quinolinate => NAD (M00115)
* Ubiquinone biosynthesis, prokaryotes, chorismate (+ polyprenyl-PP) => ubiquinol (M00117)
* Glutathione biosynthesis, glutamate => glutathione (M00118)
* Pantothenate biosynthesis, valine/L-aspartate => pantothenate (M00119)
* Coenzyme A biosynthesis, pantothenate => CoA (M00120)
* Heme biosynthesis, plants and bacteria, glutamate => heme (M00121)
* Cobalamin biosynthesis, cobyrinate a,c-diamide => cobalamin (M00122)
* Biotin biosynthesis, pimeloyl-ACP/CoA => biotin (M00123)
* Lipoic acid biosynthesis, plants and bacteria, octanoyl-ACP => dihydrolipoyl-E2/H (M00881)
* Molybdenum cofactor biosynthesis, GTP => molybdenum cofactor (M00880)
